Tyrosine, Tryptophan, and Phenylalanine Metabolism in Limosilactobacillus reuteri
Subsystem of Lreu_LR2 (Lactobacillus_reuteri_MM41A_GEM), a genome-scale metabolic model of Limosilactobacillus reuteri. It holds 16 reactions and 24 genes.
The model file names no subsystems; reactions are grouped by the subsystem or pathway that their identifiers have in BiGG, VMH, KEGG or MetaCyc, so a group may be only a fragment of its pathway.

1. 3-deoxy-D-arabino-heptulosonate 7-phosphate synthetase (DDPA), EC 2.5.1.54
   D-Erythrose 4-phosphate + H2O + Phosphoenolpyruvate => 2-Dehydro-3-deoxy-D-arabino-heptonate 7-phosphate + Phosphate  (cytosol)
   Genes: LLMG_RS00665_missing or LLMG_RS06200_missing

2. 3-dehydroquinate synthase (DHQS), EC 4.2.3.4
   2-Dehydro-3-deoxy-D-arabino-heptonate 7-phosphate => 3-Dehydroquinate + Phosphate  (cytosol)
   Genes: LLMG_RS09700_missing

3. 3-dehydroquinate dehydratase, irreversible (DHQTi), EC 4.2.1.10
   3-Dehydroquinate <=> 3-Dehydroshikimate + H2O  (cytosol)
   Genes: LLMG_RS04035_missing

4. Shikimate dehydrogenase (SHK3Dr), EC 1.1.1.25, 1.1.1.282
   3-Dehydroshikimate + H+ + NADPH <=> NADP+ + Shikimate  (cytosol)
   Genes: LLMG_RS09705_missing

5. Shikimate kinase (SHKK), EC 2.7.1.71
   ATP + Shikimate => ADP + H+ + Shikimate 5-phosphate  (cytosol)
   Genes: LLMG_RS09635_missing

6. 3-phosphoshikimate 1-carboxyvinyltransferase (PSCVT), EC 2.5.1.19
   Phosphoenolpyruvate + Shikimate 5-phosphate <=> 5-O-(1-Carboxyvinyl)-3-phosphoshikimate + Phosphate  (cytosol)
   Genes: LLMG_RS09640_missing

7. Chorismate synthase (CHORS), EC 4.2.3.5
   5-O-(1-Carboxyvinyl)-3-phosphoshikimate => Chorismate + Phosphate  (cytosol)
   Genes: LLMG_RS09680_missing

8. Anthranilate synthase (ANS), EC 4.1.3.27
   Chorismate + L-Glutamine => Anthranilate + L-Glutamate + H+ + Pyruvate  (cytosol)
   Genes: LLMG_RS05235_missing and LLMG_RS05240_missing

9. Anthranilate phosphoribosyltransferase (ANPRT), EC 2.4.2.18
   Anthranilate + 5-Phospho-alpha-D-ribose 1-diphosphate => Diphosphate + N-(5-Phospho-D-ribosyl)anthranilate  (cytosol)
   Genes: LLMG_RS05245_missing

10. Phosphoribosylanthranilate isomerase (irreversible) (PRAIi), EC 5.3.1.24
   N-(5-Phospho-D-ribosyl)anthranilate <=> 1-(2-Carboxyphenylamino)-1-deoxy-D-ribulose 5-phosphate  (cytosol)
   Genes: LLMG_RS05270_missing

11. Indole-3-glycerol-phosphate synthase (IGPS), EC 4.1.1.48
   1-(2-Carboxyphenylamino)-1-deoxy-D-ribulose 5-phosphate + H+ => C'-(3-Indolyl)-glycerol 3-phosphate + CO2 + H2O  (cytosol)
   Genes: LLMG_RS05265_missing

12. Tryptophan synthase (indoleglycerol phosphate) (TRPS1), EC 4.2.1.20
   C'-(3-Indolyl)-glycerol 3-phosphate + L-Serine => Glyceraldehyde 3-phosphate + H2O + L-Tryptophan  (cytosol)
   Genes: LLMG_RS05280_missing and LLMG_RS05285_missing

13. Phenylalanine transaminase (PHETA1), EC 2.6.1.1, 2.6.1.42, 2.6.1.5, 2.6.1.57, 2.6.1.58, 2.6.1.9
   2-Oxoglutarate + L-Phenylalanine <=> L-Glutamate + Phenylpyruvate  (cytosol)
   Genes: ((LLMG_RS06585_missing or (DKZ28_10070 or LLMG_RS10105_missing)) or (DKZ28_10365 or lp_2684_missing or lp_1739_missing)) or DKZ28_03380

14. Tyrosine transaminase (TYRTA), EC 2.6.1.1, 2.6.1.5, 2.6.1.57, 2.6.1.9
   2-Oxoglutarate + L-Tyrosine <=> 3-(4-Hydroxyphenyl)pyruvate + L-Glutamate  (cytosol)
   Genes: ((LLMG_RS06585_missing or (DKZ28_10070 or LLMG_RS10105_missing)) or (DKZ28_10365 or lp_2684_missing or lp_1739_missing)) or DKZ28_03380

15. Chorismate mutase (CHORM), EC 5.4.99.5
   Chorismate => Prephenate  (cytosol)
   Genes: LLMG_RS12465_missing

16. Prephenate dehydrogenase (PPND), EC 1.3.1.12
   NAD+ + Prephenate => 3-(4-Hydroxyphenyl)pyruvate + CO2 + NADH  (cytosol)
   Genes: LLMG_RS09645_missing